AGORA2 Enterococcus faecalis SF26630: genome-scale metabolic model of Enterococcus faecalis SF26630 (version 2.01)
AGORA2 reconstructs the metabolism of human-associated microbes: drafts from KBase/ModelSEED refined with the DEMETER pipeline (Heinken et al. 2023, PMID 36658342).

The model has 1230 reactions, 1061 metabolites and 756 genes. Metabolites by compartment: cytosol 895, extracellular space 166.

Subsystems (reactions, genes):
- Exchange/demand reaction: 181, 121
- Transport, extracellular: 173, 167
- Glycerophospholipid metabolism: 155, 20
- Fatty acid synthesis: 109, 6
- Nucleotide interconversion: 71, 36
- Cell wall biosynthesis: 64, 30
- Glycolysis/gluconeogenesis: 30, 35
- Ubiquinone and other terpenoid-quinone biosynthesis: 24, 11
- Folate metabolism: 22, 17
- Pyrimidine synthesis: 22, 16
- Pyruvate metabolism: 20, 24
- Pentose phosphate pathway: 19, 15
- Peptide metabolism: 18, 2
- Pyrimidine catabolism: 16, 12
- Valine, leucine, and isoleucine metabolism: 14, 7
- Arginine and proline metabolism: 14, 17
- Purine catabolism: 12, 12
- Terpenoid backbone biosynthesis: 12, 6
- Vitamin B12 metabolism: 11, 1
- Aminosugar metabolism: 11, 15
- CoA synthesis: 11, 12
- Purine synthesis: 11, 12
- Methionine and cysteine metabolism: 11, 16
- Reactions with no subsystem: 11, 10
- Phenylalanine metabolism: 11, 12
- NAD metabolism: 11, 9
- Glycine, serine, alanine, and threonine metabolism: 10, 8
- Starch and sucrose metabolism: 10, 11
- Fructose and mannose metabolism: 10, 8
- Thiamine metabolism: 9, 10
- Galactose metabolism: 8, 13
- Lysine metabolism: 7, 6
- Heme synthesis: 7, 2
- Pentose and glucuronate interconversions: 6, 8
- Alanine and aspartate metabolism: 6, 6
- Drug metabolism: 6, 7
- Vitamin B2 metabolism: 6, 6
- Tyrosine metabolism: 5, 5
- Glutamate metabolism: 5, 5
- Squalene and cholesterol synthesis: 5, 5
- Propanoate metabolism: 4, 4
- Nucleotide salvage pathway: 4, 4
- Glutathione metabolism: 4, 4
- Citric acid cycle: 4, 6
- Cholesterol metabolism: 4, 5
- Urea cycle: 4, 1
- Fatty acid oxidation: 3, 5
- Butanoate metabolism: 3, 2
- Plant polysaccharide degradation: 3, 0
- Inositol phosphate metabolism: 3, 1
- Glyoxylate and dicarboxylate metabolism: 3, 2
- ROS detoxification: 3, 3
- Vitamin B6 metabolism: 2, 1
- Nucleotide sugar metabolism: 2, 3
- tRNA Charging: 2, 1
- Selenoamino acid metabolism: 2, 2
- Unassigned: 2, 5
- Benzoate degradation: 1, 1
- Aminobenzoate degradation: 1, 1
- Ascorbate and aldarate metabolism: 1, 1
- Beta-alanine metabolism: 1, 1
- Biotin metabolism: 1, 3
- Heparan sulfate degradation: 1, 3
- Tetrahydrobiopterin metabolism: 1, 1
- Miscellaneous: 1, 0
- Biosynthesis of siderophore group nonribosomal peptides: 1, 1
- Oxidative phosphorylation: 1, 1
- Lipoate metabolism: 1, 2
- Lipopolysaccharide biosynthesis: 1, 1
- Others: 1, 1
- Sulfur metabolism: 1, 2